A KEGG organism pathway
Organism: Bacillus sp. ABP14 (Prokaryotes > Bacteria > Bacilli > Bacillus)
The steps and any description are KEGG's general ones. This genome's genes are matched to them by orthology.
Only part of this genome's gene assignments is listed here.

## Reactions
  D-Glucose 1-phosphate => UDP-glucose. UTP + D-Glucose 1-phosphate <=> Diphosphate + UDP-glucose (R00289, EC 2.7.7.9). Catalysed by UTP--glucose-1-phosphate uridylyltransferase: BGI23_23910.

The pathway described above: Biosynthesis of nucleotide sugars - Bacillus sp. ABP14
KEGG pathway baap01250
Class: Pathway map

## Modules complete in this genome
  UDP-Glc biosynthesis, Glc => UDP-Glc (M00549)
